One subsystem of Path2Models BMID000000140851, a genome-scale metabolic model of Bacillus amyloliquefaciens (strain FZB42): 18 reactions and 22 genes.
The model assigns no subsystems; reactions are grouped by the KEGG pathway of their KEGG reaction, so a group may be only a fragment of its pathway. Arrows are two-way because the pipeline did not curate directions.

- H2O + 1,4-dihydroxy-2-naphthoyl-CoA(4-) ⇌ H(+) + 4-(2'-carboxyphenyl)-4-oxobutyryl-CoA in the intracellular. 4-(2-carboxyphenyl)-4-oxobutanoyl-CoA dehydratase (cyclizing) (EC 4.1.3.36), encoded by menB or MetaCyc_GCM4_2776_MONOMER.
- diphosphate(3-) + AMP + 4-(2'-carboxyphenyl)-4-oxobutyryl-CoA ⇌ CoA + 2-succinatobenzoate + ATP in the intracellular. O-Succinylbenzoate:CoA ligase (AMP-forming) (EC 6.2.1.26), encoded by RBAM_RS14055 or MetaCyc_GCM4_2203_MONOMER or MetaCyc_GCM4_2775_MONOMER.
- 2-succinatobenzoate + H2O ⇌ (1R,6R)-2-(3-carboxylatopropanoyl)-6-hydroxycyclohexa-2,4-diene-1-carboxylate in the intracellular. (1R,6R)-6-hydroxy-2-succinylcyclohexa-2,4-diene-1-carboxylate hydrolyase (2-succinylbenzoate-forming) (EC 4.2.1.113), encoded by menC or MetaCyc_GCM4_2774_MONOMER.
- (1R,6R)-2-(3-carboxylatopropanoyl)-6-hydroxycyclohexa-2,4-diene-1-carboxylate + pyruvate ⇌ 2-succinyl-5-enolpyruvyl-6-hydroxy-3-cyclohexene-1-carboxylate in the intracellular. 2-succinyl-6-hydroxy-2,4-cyclohexadiene-1-carboxylate synthase (EC 4.2.99.20), encoded by menH or MetaCyc_GCM4_2777_MONOMER.
- H(+) + 2-oxoglutarate + isochorismate(2-) ⇌ CO(2) + 2-succinyl-5-enolpyruvyl-6-hydroxy-3-cyclohexene-1-carboxylate in the intracellular. 2-succinyl-5-enolpyruvyl-6-hydroxy-3-cyclohexene-1-carboxylate synthase (EC 2.2.1.9), encoded by menD or MetaCyc_GCM4_2778_MONOMER.
- H(+) + 4-Hydroxy-3-polyprenylbenzoate ⇌ CO(2) + 2-Polyprenylphenol in the intracellular. 4-hydroxy-3-polyprenylbenzoate carboxy-lyase (EC 4.1.1.-), encoded by RBAM_RS01905.
- H(+) + 4-hydroxy-3-octaprenylbenzoate ⇌ CO(2) + 2-octaprenylphenol in the intracellular. 3-octaprenyl-4-hydroxybenzoate carboxy-lyase (EC 4.1.1.-), encoded by RBAM_RS01905.
- 1,4-dihydroxy-2-naphthoate + all-trans-Octaprenyl diphosphate ⇌ diphosphate(3-) + CO(2) + 2-Demethylmenaquinone in the intracellular. all-trans-polyprenyl diphosphate:1,4-dihydroxy-2-naphthoate polyprenyltransferase (EC 2.5.1.74), encoded by RBAM_RS18030.
- H(+) + S-adenosyl-L-homocysteine + Menaquinone ⇌ S-adenosyl-L-methionine + 2-Demethylmenaquinone in the intracellular. S-adenosyl-L-methione:demethylmenaquinone methyltransferase (EC 2.1.1.163), encoded by menG.
- H(+) + Phylloquinone + S-adenosyl-L-homocysteine ⇌ S-adenosyl-L-methionine + demethylphylloquinone in the intracellular. R06859 (EC 2.1.1.163), encoded by menG.
- 1,4-dihydroxy-2-naphthoate + Phytyl diphosphate ⇌ diphosphate(3-) + CO(2) + demethylphylloquinone in the intracellular. R06858 (EC 2.5.1.-), encoded by RBAM_RS18030.
- S-adenosyl-L-homocysteine + 2-Polyprenyl-3-methyl-6-methoxy-1,4-benzoquinone ⇌ S-adenosyl-L-methionine + 2-Polyprenyl-6-methoxy-1,4-benzoquinone in the intracellular. R08774 (EC 2.1.1.201), encoded by menG.
- H(+) + S-adenosyl-L-homocysteine + 2-Octaprenyl-3-methyl-6-methoxy-1,4-benzoquinone ⇌ S-adenosyl-L-methionine + 6-methoxy-2-octaprenyl-1,4-benzoquinone in the intracellular. methyltransferase (EC 2.1.1.163, 2.1.1.201), encoded by menG.
- chorismate(2-) ⇌ isochorismate(2-) in the intracellular. chorismate hydroxymutase (EC 5.4.4.2, 5.4.99.6), encoded by RBAM_RS14075 or dhbC or MetaCyc_GCM4_2779_MONOMER or MetaCyc_GCM4_2902_MONOMER.
- H(+) + NADH(2-) + Menaquinone ⇌ NAD(+) + Menaquinol in the intracellular. NADH:menaquinone oxidoreductase (EC 1.6.5.2), encoded by RBAM_RS04275.
- H(+) + NADH(2-) + Phylloquinone ⇌ phyllohydroquinone + NAD(+) in the intracellular. NADH:phylloquinone oxidoreductase (EC 1.6.5.2), encoded by RBAM_RS04275.
- 2-oxoglutarate + L-tyrosine zwitterion ⇌ 3-(4-hydroxyphenyl)pyruvate + L-glutamate in the intracellular. L-tyrosine:2-oxoglutarate aminotransferase (EC 2.6.1.1, 2.6.1.5, 2.6.1.57, 2.6.1.9), encoded by RBAM_RS04955 or RBAM_RS10365 or hisC.
- H2O + 1,4-dihydroxy-2-naphthoyl-CoA(4-) ⇌ H(+) + CoA + 1,4-dihydroxy-2-naphthoate in the intracellular. 1,4-dihydroxy-2-naphthoyl-CoA hydrolase (EC 3.1.2.28), no gene assigned.

Genes: menH, MetaCyc_GCM4_2777_MONOMER, menB, MetaCyc_GCM4_2776_MONOMER, RBAM_RS14055, MetaCyc_GCM4_2203_MONOMER, MetaCyc_GCM4_2775_MONOMER, menC, MetaCyc_GCM4_2774_MONOMER, menD, MetaCyc_GCM4_2778_MONOMER, RBAM_RS01905, RBAM_RS14075, dhbC, MetaCyc_GCM4_2779_MONOMER, MetaCyc_GCM4_2902_MONOMER, menG, RBAM_RS18030, RBAM_RS04275, RBAM_RS04955, RBAM_RS10365, hisC

Subsystem: Ubiquinone and other terpenoid-quinone biosynthesis